eciSM966_batch (ecModels, model): Pyrimidine metabolism
Organism: an organism that the file does not name
158 reactions and 36 genes.

reaction | equation | compartment | EC | gene rule | PMID
r_0516: 5,6-Dihydrothymine amidohydrolase | 5,6-dihydrothymine + H2O -> 3-ureidoisobutyrate | cytoplasm | 3.5.2.2 | PYD2 [KLMA_60002] | -
r_0517: 5,6-Dihydrouracil amidohydrolase | 5,6-dihydrouracil + H2O -> 3-ureidopropionate | cytoplasm | 3.5.2.2 | PYD2 [KLMA_60002] | -
r_0524: UDP-glucose glucophosphohydrolase | H2O + UDP-D-glucose -> D-glucose 1-phosphate + 2 H+ + UMP | cytoplasm | 3.6.1.8, 3.6.1.9, 3.6.1.45 | NPP1 [KLMA_10559] | -
r_0521No1: ATP:UMP phosphotransferase (No1) | ATP + UMP + 1.2801e-06 prot_W0TE67 -> ADP + UDP | cytoplasm | - | KLMA_40365 | -
arm_r_0537: Uridine 5'-monophosphate phosphohydrolase (arm) | H2O + UMP -> pmet_r_0537 | cytoplasm | - | ISN1 [KLMA_30643] or SDT1 [KLMA_30679] | -
r_0537No1: Uridine 5'-monophosphate phosphohydrolase (No1) | 2.9869e-06 prot_W0TA80 + pmet_r_0537 -> phosphate + uridine | cytoplasm | - | ISN1 [KLMA_30643] | -
arm_r_0538: ATP:uridine 5'-phosphotransferase (arm) | ATP + uridine -> pmet_r_0538 | cytoplasm | - | DAS2 [KLMA_50229] or URK1 [KLMA_60464] | -
r_0538No1: ATP:uridine 5'-phosphotransferase (No1) | 8.6806e-05 prot_W0TCY7 + pmet_r_0538 -> ADP + H+ + UMP | cytoplasm | - | DAS2 [KLMA_50229] | -
r_0540No1: UMP:diphosphate phospho-alpha-D-ribosyltransferase (No1) | diphosphate + UMP + 0.18519 prot_W0T443 -> PRPP + uracil | cytoplasm | - | FUR1 [KLMA_10735] | -
arm_r_0555_REV: Orotidine-5'-phosphate:diphosphate phospho-alpha-D-ribosyl-transferase (reversible) (arm) | orotate + PRPP -> pmet_r_0555_REV | cytoplasm | - | URA3 [KLMA_10731] or URA5 [KLMA_10587] | -
r_0555_REVNo1: Orotidine-5'-phosphate:diphosphate phospho-alpha-D-ribosyl-transferase (reversible) (No1) | 4.8733e-07 prot_W0T5N9 + pmet_r_0555_REV -> diphosphate + orotidine 5-(dihydrogen phosphate) | cytoplasm | - | URA3 [KLMA_10731] | -
r_0539No1: orotidine-5'-phosphate carboxy-lyase (UMP-forming) (No1) | H+ + orotidine 5-(dihydrogen phosphate) + 4.8733e-07 prot_W0T5N9 -> carbon dioxide + UMP | cytoplasm | - | URA3 [KLMA_10731] | -
arm_r_0555: Orotidine-5'-phosphate:diphosphate phospho-alpha-D-ribosyl-transferase (arm) | diphosphate + orotidine 5-(dihydrogen phosphate) -> pmet_r_0555 | cytoplasm | - | URA3 [KLMA_10731] or URA5 [KLMA_10587] | -
r_0555No1: Orotidine-5'-phosphate:diphosphate phospho-alpha-D-ribosyl-transferase (No1) | 4.8733e-07 prot_W0T5N9 + pmet_r_0555 -> orotate + PRPP | cytoplasm | - | URA3 [KLMA_10731] | -
arm_r_0554_REV: (S)-Dihydroorotate:oxygen oxidoreductase (reversible) (arm) | orotate + succinate -> pmet_r_0554_REV | cytoplasm | - | URA1 [KLMA_10832] or URA9 [KLMA_30480] | -
r_0554_REVNo1: (S)-Dihydroorotate:oxygen oxidoreductase (reversible) (No1) | 1.462e-06 prot_W0T8P2 + pmet_r_0554_REV -> (S)-dihydroorotate + fumarate | cytoplasm | - | URA1 [KLMA_10832] | -
arm_r_0554: (S)-Dihydroorotate:oxygen oxidoreductase (arm) | (S)-dihydroorotate + fumarate -> pmet_r_0554 | cytoplasm | - | URA1 [KLMA_10832] or URA9 [KLMA_30480] | -
r_0554No1: (S)-Dihydroorotate:oxygen oxidoreductase (No1) | pmet_r_0554 + 3.268e-05 prot_W0T8P2 -> orotate + succinate | cytoplasm | - | URA1 [KLMA_10832] | -
r_0554No2: (S)-Dihydroorotate:oxygen oxidoreductase (No2) | 3.23e-06 prot_W0T8N2 + pmet_r_0554 -> orotate + succinate | cytoplasm | - | URA9 [KLMA_30480] | -
arm_r_0558: (S)-dihydroorotate amidohydrolase (arm) | (S)-dihydroorotate + H2O -> pmet_r_0558 | cytoplasm | - | CPA1 [KLMA_60286] or CPA2 [KLMA_80178] or URA2 [KLMA_60037] or URA4 [KLMA_10633] | -
r_0558No1: (S)-dihydroorotate amidohydrolase (No1) | 1.0443e-07 prot_W0TD58 + pmet_r_0558 -> H+ + N-carbamoyl-L-aspartate | cytoplasm | - | CPA1 [KLMA_60286] | -
arm_r_0558_REV: (S)-dihydroorotate amidohydrolase (reversible) (arm) | H+ + N-carbamoyl-L-aspartate -> pmet_r_0558_REV | cytoplasm | - | CPA1 [KLMA_60286] or CPA2 [KLMA_80178] or URA2 [KLMA_60037] or URA4 [KLMA_10633] | -
r_0558_REVNo1: (S)-dihydroorotate amidohydrolase (reversible) (No1) | 1.0443e-07 prot_W0TD58 + pmet_r_0558_REV -> (S)-dihydroorotate + H2O | cytoplasm | - | CPA1 [KLMA_60286] | -
r_0558_REVNo2: (S)-dihydroorotate amidohydrolase (reversible) (No2) | 1.0443e-07 prot_W0TK04 + pmet_r_0558_REV -> (S)-dihydroorotate + H2O | cytoplasm | - | CPA2 [KLMA_80178] | -
r_0558_REVNo3: (S)-dihydroorotate amidohydrolase (reversible) (No3) | 1.0443e-07 prot_W0TE50 + pmet_r_0558_REV -> (S)-dihydroorotate + H2O | cytoplasm | - | URA2 [KLMA_60037] | -
r_0558_REVNo4: (S)-dihydroorotate amidohydrolase (reversible) (No4) | 0.00011201 prot_W0T4C3 + pmet_r_0558_REV -> (S)-dihydroorotate + H2O | cytoplasm | - | URA4 [KLMA_10633] | -
r_0558No2: (S)-dihydroorotate amidohydrolase (No2) | 1.0443e-07 prot_W0TK04 + pmet_r_0558 -> H+ + N-carbamoyl-L-aspartate | cytoplasm | - | CPA2 [KLMA_80178] | -
r_0558No3: (S)-dihydroorotate amidohydrolase (No3) | 1.0443e-07 prot_W0TE50 + pmet_r_0558 -> H+ + N-carbamoyl-L-aspartate | cytoplasm | - | URA2 [KLMA_60037] | -
r_0558No4: (S)-dihydroorotate amidohydrolase (No4) | pmet_r_0558 + 0.00014854 prot_W0T4C3 -> H+ + N-carbamoyl-L-aspartate | cytoplasm | - | URA4 [KLMA_10633] | -
r_0554_REVNo2: (S)-Dihydroorotate:oxygen oxidoreductase (reversible) (No2) | 0.00012626 prot_W0T8N2 + pmet_r_0554_REV -> (S)-dihydroorotate + fumarate | cytoplasm | - | URA9 [KLMA_30480] | -
r_0555No2: Orotidine-5'-phosphate:diphosphate phospho-alpha-D-ribosyl-transferase (No2) | pmet_r_0555 + 4.8733e-07 prot_W0T7Y5 -> orotate + PRPP | cytoplasm | - | URA5 [KLMA_10587] | -
r_0555_REVNo2: Orotidine-5'-phosphate:diphosphate phospho-alpha-D-ribosyl-transferase (reversible) (No2) | 4.8733e-07 prot_W0T7Y5 + pmet_r_0555_REV -> diphosphate + orotidine 5-(dihydrogen phosphate) | cytoplasm | - | URA5 [KLMA_10587] | -
r_0583_REVNo1: uracil hydro-lyase (adding D-ribose 5-phosphate;pseudouridine-5'-phosphate-forming) (reversible) (No1) | D-ribose 5-phosphate + uracil + 7.6947e-07 prot_W0THM4 -> H2O + pseudouridine 5-phosphate | cytoplasm | - | DEG1 [KLMA_70448] | -
r_0583No1: uracil hydro-lyase (adding D-ribose 5-phosphate;pseudouridine-5'-phosphate-forming) (No1) | H2O + pseudouridine 5-phosphate + 7.6947e-07 prot_W0THM4 -> D-ribose 5-phosphate + uracil | cytoplasm | - | DEG1 [KLMA_70448] | -
r_0538No2: ATP:uridine 5'-phosphotransferase (No2) | 8.6806e-05 prot_W0TEH1 + pmet_r_0538 -> ADP + H+ + UMP | cytoplasm | - | URK1 [KLMA_60464] | -
arm_r_0541: UTP:uridine 5'-phosphotransferase (arm) | uridine + UTP -> pmet_r_0541 | cytoplasm | - | DAS2 [KLMA_50229] or URK1 [KLMA_60464] | -
r_0541No1: UTP:uridine 5'-phosphotransferase (No1) | 8.6806e-05 prot_W0TCY7 + pmet_r_0541 -> H+ + UDP + UMP | cytoplasm | - | DAS2 [KLMA_50229] | -
r_0541No2: UTP:uridine 5'-phosphotransferase (No2) | 8.6806e-05 prot_W0TEH1 + pmet_r_0541 -> H+ + UDP + UMP | cytoplasm | - | URK1 [KLMA_60464] | -
arm_r_0542: GTP:uridine 5'-phosphotransferase (arm) | GTP + uridine -> pmet_r_0542 | cytoplasm | - | DAS2 [KLMA_50229] or URK1 [KLMA_60464] | -
r_0542No1: GTP:uridine 5'-phosphotransferase (No1) | 8.6806e-05 prot_W0TCY7 + pmet_r_0542 -> GDP + 2 H+ + UMP | cytoplasm | - | DAS2 [KLMA_50229] | -
r_0542No2: GTP:uridine 5'-phosphotransferase (No2) | 8.6806e-05 prot_W0TEH1 + pmet_r_0542 -> GDP + 2 H+ + UMP | cytoplasm | - | URK1 [KLMA_60464] | -
arm_r_0543: ITP:uridine 5'-phosphotransferase (arm) | ITP + uridine -> pmet_r_0543 | cytoplasm | - | DAS2 [KLMA_50229] or URK1 [KLMA_60464] | -
r_0543No1: ITP:uridine 5'-phosphotransferase (No1) | 8.6806e-05 prot_W0TCY7 + pmet_r_0543 -> H+ + IDP + UMP | cytoplasm | - | DAS2 [KLMA_50229] | -
r_0543No2: ITP:uridine 5'-phosphotransferase (No2) | 8.6806e-05 prot_W0TEH1 + pmet_r_0543 -> H+ + IDP + UMP | cytoplasm | - | URK1 [KLMA_60464] | -
r_0545No1: Uridine ribohydrolase (No1) | H2O + uridine + 1.3889e-05 prot_W0T754 -> D-ribose + uracil | cytoplasm | - | URH1 [KLMA_10297] | -
arm_r_0548: dATP:uridine 5'-phosphotransferase (arm) | dATP + uridine -> pmet_r_0548 | cytoplasm | - | DAS2 [KLMA_50229] or URK1 [KLMA_60464] | -
r_0548No1: dATP:uridine 5'-phosphotransferase (No1) | 8.6806e-05 prot_W0TCY7 + pmet_r_0548 -> dADP + H+ + UMP | cytoplasm | - | DAS2 [KLMA_50229] | -
r_0548No2: dATP:uridine 5'-phosphotransferase (No2) | 8.6806e-05 prot_W0TEH1 + pmet_r_0548 -> dADP + H+ + UMP | cytoplasm | - | URK1 [KLMA_60464] | -
arm_r_0557: dGTP:uridine 5'-phosphotransferase (arm) | dGTP + uridine -> pmet_r_0557 | cytoplasm | - | DAS2 [KLMA_50229] or URK1 [KLMA_60464] | -
r_0557No1: dGTP:uridine 5'-phosphotransferase (No1) | 8.6806e-05 prot_W0TCY7 + pmet_r_0557 -> dGDP + 2 H+ + UMP | cytoplasm | - | DAS2 [KLMA_50229] | -
r_0557No2: dGTP:uridine 5'-phosphotransferase (No2) | 8.6806e-05 prot_W0TEH1 + pmet_r_0557 -> dGDP + 2 H+ + UMP | cytoplasm | - | URK1 [KLMA_60464] | -
arm_r_0571: dTTP:uridine 5'-phosphotransferase (arm) | dTTP + uridine -> pmet_r_0571 | cytoplasm | - | DAS2 [KLMA_50229] or URK1 [KLMA_60464] | -
r_0571No1: dTTP:uridine 5'-phosphotransferase (No1) | 8.6806e-05 prot_W0TCY7 + pmet_r_0571 -> dTDP + 2 H+ + UMP | cytoplasm | - | DAS2 [KLMA_50229] | -
r_0565No1: dTDP phosphohydrolase (No1) | dTDP + H+ + H2O + 9.201e-08 prot_W0TC99 -> dTMP + phosphate | cytoplasm | - | YND1 [KLMA_50381] | -
arm_r_0549: Thymidylate 5'-phosphohydrolase (arm) | dTMP + H2O -> pmet_r_0549 | cytoplasm | - | ISN1 [KLMA_30643] or SDT1 [KLMA_30679] | -
r_0549No1: Thymidylate 5'-phosphohydrolase (No1) | 4.5687e-05 prot_W0TA80 + pmet_r_0549 -> 2 H+ + phosphate + thymidine | cytoplasm | - | ISN1 [KLMA_30643] | -
r_0549No2: Thymidylate 5'-phosphohydrolase (No2) | 4.5687e-05 prot_W0TCZ9 + pmet_r_0549 -> 2 H+ + phosphate + thymidine | cytoplasm | - | SDT1 [KLMA_30679] | -
r_0568No1: ATP:dTMP phosphotransferase (No1) | ATP + dTMP + 8.1699e-05 prot_W0TBV7 -> ADP + dTDP + 2 H+ | cytoplasm | - | CDC8 [KLMA_50226] | -
r_0566No1: ATP:dTDP phosphotransferase (No1) | ATP + dTDP + H+ + 2.0886e-05 prot_W0T4F5 -> ADP + dTTP | cytoplasm | - | NDK1 [KLMA_10663] | -
r_0569No1: dTTP nucleotidohydrolase (No1) | dTTP + H2O + 9.7775e-08 prot_W0TC99 -> dTDP + 2 H+ + phosphate | cytoplasm | - | YND1 [KLMA_50381] | -
arm_r_0570: dTTP:cytidine 5'-phosphotransferase (arm) | cytidine + dTTP -> pmet_r_0570 | cytoplasm | - | DAS2 [KLMA_50229] or URK1 [KLMA_60464] | -
r_0570No1: dTTP:cytidine 5'-phosphotransferase (No1) | 8.6806e-05 prot_W0TCY7 + pmet_r_0570 -> CMP + dTDP + 2 H+ | cytoplasm | - | DAS2 [KLMA_50229] | -
r_0570No2: dTTP:cytidine 5'-phosphotransferase (No2) | 8.6806e-05 prot_W0TEH1 + pmet_r_0570 -> CMP + dTDP + 2 H+ | cytoplasm | - | URK1 [KLMA_60464] | -
r_0571No2: dTTP:uridine 5'-phosphotransferase (No2) | 8.6806e-05 prot_W0TEH1 + pmet_r_0571 -> dTDP + 2 H+ + UMP | cytoplasm | - | URK1 [KLMA_60464] | -
arm_r_0577: dCTP:uridine 5'-phosphotransferase (arm) | dCTP + uridine -> pmet_r_0577 | cytoplasm | - | DAS2 [KLMA_50229] or URK1 [KLMA_60464] | -
r_0577No1: dCTP:uridine 5'-phosphotransferase (No1) | 8.6806e-05 prot_W0TCY7 + pmet_r_0577 -> dCDP + 2 H+ + UMP | cytoplasm | - | DAS2 [KLMA_50229] | -
r_0576No1: ATP:dCDP phosphotransferase (No1) | ATP + dCDP + H+ + 1.0522e-06 prot_W0T4F5 -> ADP + dCTP | cytoplasm | - | NDK1 [KLMA_10663] | -
arm_r_0579: dCTP:cytidine 5'-phosphotransferase (arm) | cytidine + dCTP -> pmet_r_0579 | cytoplasm | - | DAS2 [KLMA_50229] or URK1 [KLMA_60464] | -
r_0579No1: dCTP:cytidine 5'-phosphotransferase (No1) | 8.6806e-05 prot_W0TCY7 + pmet_r_0579 -> CMP + dCDP + 2 H+ | cytoplasm | - | DAS2 [KLMA_50229] | -
r_0552_REVNo1: ATP:dCMP phosphotransferase (reversible) (No1) | ADP + dCDP + 6.7751e-07 prot_W0TE67 -> ATP + dCMP | cytoplasm | - | KLMA_40365 | -
r_0550No1: dCMP aminohydrolase (No1) | dCMP + H+ + H2O + 1.9841e-07 prot_W0T704 -> ammonium + dUMP | cytoplasm | - | DCD1 [KLMA_20752] | -
r_0572No1: ATP:dUMP phosphotransferase (No1) | ATP + dUMP + 5.787e-05 prot_W0TBV7 -> ADP + dUDP | cytoplasm | - | CDC8 [KLMA_50226] | -
r_0574No1: 5,10-Methylenetetrahydrofolate:dUMP C-methyltransferase (No1) | 5,10-methylenetetrahydrofolate + dUMP + 2 H+ + 5.787e-06 prot_W0T5E0 -> dihydrofolic acid + dTMP | cytoplasm | - | CDC21 [KLMA_10414] | -
arm_r_0575: 2'-Deoxyuridine 5'-monophosphate phosphohydrolase (arm) | dUMP + H2O -> pmet_r_0575 | cytoplasm | - | ISN1 [KLMA_30643] or SDT1 [KLMA_30679] | -
r_0575No1: 2'-Deoxyuridine 5'-monophosphate phosphohydrolase (No1) | 2.9869e-06 prot_W0TA80 + pmet_r_0575 -> 2'-deoxyuridine + phosphate | cytoplasm | - | ISN1 [KLMA_30643] | -
r_0581No1: deoxyuridine:orthophosphate 2-deoxy-D-ribosyltransferase; (No1) | 2'-deoxyuridine + phosphate + 4.9603e-06 prot_W0TEM5 -> 2-deoxy-D-ribose 1-phosphate + uracil | cytoplasm | - | PNP1 [KLMA_70249] | -
r_0575No2: 2'-Deoxyuridine 5'-monophosphate phosphohydrolase (No2) | 2.9869e-06 prot_W0TCZ9 + pmet_r_0575 -> 2'-deoxyuridine + phosphate | cytoplasm | - | SDT1 [KLMA_30679] | -
arm_r_0551: 2'-Deoxycytidine 5'-monophosphate phosphohydrolase (arm) | dCMP + H2O -> pmet_r_0551 | cytoplasm | - | ISN1 [KLMA_30643] or SDT1 [KLMA_30679] | -
r_0551No1: 2'-Deoxycytidine 5'-monophosphate phosphohydrolase (No1) | 2.9869e-06 prot_W0TA80 + pmet_r_0551 -> deoxycytidine + phosphate | cytoplasm | - | ISN1 [KLMA_30643] | -
r_0553No1: ATP:deoxycitidine 5'-phosphotransferase (No1) | ATP + deoxycytidine + 8.6806e-05 prot_W0TEH1 -> ADP + dCMP + H+ | cytoplasm | - | URK1 [KLMA_60464] | -
r_0552No1: ATP:dCMP phosphotransferase (No1) | ATP + dCMP + 3.8052e-06 prot_W0TE67 -> ADP + dCDP | cytoplasm | - | KLMA_40365 | -
r_0582No1: Deoxycytidine aminohydrolase (No1) | deoxycytidine + H+ + H2O + 5.787e-05 prot_W0TGH7 -> 2'-deoxyuridine + ammonium | cytoplasm | - | CDD1 [KLMA_50565] | -
r_0551No2: 2'-Deoxycytidine 5'-monophosphate phosphohydrolase (No2) | 2.9869e-06 prot_W0TCZ9 + pmet_r_0551 -> deoxycytidine + phosphate | cytoplasm | - | SDT1 [KLMA_30679] | -
r_0579No2: dCTP:cytidine 5'-phosphotransferase (No2) | 8.6806e-05 prot_W0TEH1 + pmet_r_0579 -> CMP + dCDP + 2 H+ | cytoplasm | - | URK1 [KLMA_60464] | -
r_0576_REVNo1: ATP:dCDP phosphotransferase (reversible) (No1) | ADP + dCTP + 2.0886e-05 prot_W0T4F5 -> ATP + dCDP + H+ | cytoplasm | - | NDK1 [KLMA_10663] | -
r_0577No2: dCTP:uridine 5'-phosphotransferase (No2) | 8.6806e-05 prot_W0TEH1 + pmet_r_0577 -> dCDP + 2 H+ + UMP | cytoplasm | - | URK1 [KLMA_60464] | -
arm_r_0578: dUTP:uridine 5'-phosphotransferase (arm) | dUTP + uridine -> pmet_r_0578 | cytoplasm | - | DAS2 [KLMA_50229] or URK1 [KLMA_60464] | -
r_0578No1: dUTP:uridine 5'-phosphotransferase (No1) | 8.6806e-05 prot_W0TCY7 + pmet_r_0578 -> dUDP + 2 H+ + UMP | cytoplasm | - | DAS2 [KLMA_50229] | -
r_0578No2: dUTP:uridine 5'-phosphotransferase (No2) | 8.6806e-05 prot_W0TEH1 + pmet_r_0578 -> dUDP + 2 H+ + UMP | cytoplasm | - | URK1 [KLMA_60464] | -
r_0537No2: Uridine 5'-monophosphate phosphohydrolase (No2) | 2.9869e-06 prot_W0TCZ9 + pmet_r_0537 -> phosphate + uridine | cytoplasm | - | SDT1 [KLMA_30679] | -
arm_r_0518: UDP phosphohydrolase (arm) | H2O + UDP -> pmet_r_0518 | cytoplasm | - | GDA1 [KLMA_30281] or YND1 [KLMA_50381] | -
r_0518No1: UDP phosphohydrolase (No1) | 7.2527e-08 prot_W0T9T1 + pmet_r_0518 -> H+ + phosphate + UMP | cytoplasm | - | GDA1 [KLMA_30281] | -
r_0518No2: UDP phosphohydrolase (No2) | 3.4336e-06 prot_W0TC99 + pmet_r_0518 -> H+ + phosphate + UMP | cytoplasm | - | YND1 [KLMA_50381] | -
r_0519No1: ATP:UDP phosphotransferase (No1) | ATP + UDP + 1.0522e-06 prot_W0T4F5 -> ADP + UTP | cytoplasm | - | NDK1 [KLMA_10663] | -
r_0562_REV: 2'-Deoxyuridine 5'-triphosphate:oxydized-thioredoxin 2'-oxidoreductase (reversible) | H+ + TRX1 + UTP -> dUTP + H2O + TRX1 disulphide | cytoplasm | 1.17.4.2 | TRX2 [KLMA_60077] | -
r_0562: 2'-Deoxyuridine 5'-triphosphate:oxydized-thioredoxin 2'-oxidoreductase | dUTP + H2O + TRX1 disulphide -> H+ + TRX1 + UTP | cytoplasm | 1.17.4.2 | TRX2 [KLMA_60077] | -
r_0523No1: UTP phosphohydrolase (No1) | H2O + UTP + 2.6864e-06 prot_W0TC99 -> H+ + phosphate + UDP | cytoplasm | - | YND1 [KLMA_50381] | -
arm_r_0528: UTP:cytidine 5'-phosphotransferase (arm) | cytidine + UTP -> pmet_r_0528 | cytoplasm | - | DAS2 [KLMA_50229] or URK1 [KLMA_60464] | -
r_0528No1: UTP:cytidine 5'-phosphotransferase (No1) | 8.6806e-05 prot_W0TCY7 + pmet_r_0528 -> CMP + H+ + UDP | cytoplasm | - | DAS2 [KLMA_50229] | -
r_0528No2: UTP:cytidine 5'-phosphotransferase (No2) | 8.6806e-05 prot_W0TEH1 + pmet_r_0528 -> CMP + H+ + UDP | cytoplasm | - | URK1 [KLMA_60464] | -
r_0531No1: UTP:ammonia ligase (ADP-forming) (No1) | ammonium + ATP + UTP + 1.9841e-05 prot_W0TIH4 -> ADP + CTP + 2 H+ + phosphate | cytoplasm | - | URA7 [KLMA_70086] | -
r_0561: 2'-Deoxyuridine 5'-triphosphate:oxydized-thioredoxin 2'-oxidoreductase | CTP + H+ + TRX1 -> dCTP + H2O + TRX1 disulphide | cytoplasm | 1.17.4.2 | TRX2 [KLMA_60077] | -
arm_r_0559: NADPH:oxidized-thioredoxin oxidoreductase (arm) | H+ + NADPH + TRX1 disulphide -> pmet_r_0559 | cytoplasm | - | (TRR1 [KLMA_10682] and TRX2 [KLMA_60077]) or TRR1 [KLMA_10682] | -
r_0559No1: NADPH:oxidized-thioredoxin oxidoreductase (No1) | pmet_r_0559 + 8.3417e-06 prot_W0T8A7 + 8.3417e-06 prot_W0TE88 -> NADP(+) + TRX1 | cytoplasm | - | TRR1 [KLMA_10682] and TRX2 [KLMA_60077] | -
arm_r_0563: 2'-Deoxycytidine diphosphate:oxidized-thioredoxin 2'-oxidoreductase (arm) | CDP + TRX1 -> pmet_r_0563 | cytoplasm | - | RNR1 [KLMA_50048] or RNR1 [KLMA_70170] or RNR2 [KLMA_30199] | -
r_0563No1: 2'-Deoxycytidine diphosphate:oxidized-thioredoxin 2'-oxidoreductase (No1) | pmet_r_0563 + 0.00095785 prot_W0TAN2 -> dCDP + H2O + TRX1 disulphide | cytoplasm | - | RNR1 [KLMA_50048] | -
r_0563No2: 2'-Deoxycytidine diphosphate:oxidized-thioredoxin 2'-oxidoreductase (No2) | pmet_r_0563 + 0.00095785 prot_W0TG25 -> dCDP + H2O + TRX1 disulphide | cytoplasm | - | RNR1 [KLMA_70170] | -
r_0563No3: 2'-Deoxycytidine diphosphate:oxidized-thioredoxin 2'-oxidoreductase (No3) | pmet_r_0563 + 0.00095785 prot_W0TBL9 -> dCDP + H2O + TRX1 disulphide | cytoplasm | - | RNR2 [KLMA_30199] | -
r_0559No2: NADPH:oxidized-thioredoxin oxidoreductase (No2) | pmet_r_0559 + 8.3417e-06 prot_W0T8A7 -> NADP(+) + TRX1 | cytoplasm | - | TRR1 [KLMA_10682] | -
r_0530No1: CTP phosphohydrolase (No1) | CTP + H2O + 9.201e-08 prot_W0TC99 -> CDP + H+ + phosphate | cytoplasm | - | YND1 [KLMA_50381] | -
r_0527No1: CDP phosphohydrolase (No1) | CDP + H2O + 9.201e-08 prot_W0TC99 -> CMP + H+ + phosphate | cytoplasm | - | YND1 [KLMA_50381] | -
r_0532No1: UTP:L-glutamine amido-ligase (ADP-forming) (No1) | ATP + H2O + L-glutamine + UTP + 1.9841e-05 prot_W0TIH4 -> ADP + CTP + 2 H+ + L-glutamate + phosphate | cytoplasm | - | URA7 [KLMA_70086] | -
arm_r_0535: Uridine triphosphate pyrophosphohydrolase (arm) | H2O + UTP -> pmet_r_0535 | cytoplasm | - | GDA1 [KLMA_30281] or HAM1 [KLMA_30042] or YND1 [KLMA_50381] | -
r_0535No1: Uridine triphosphate pyrophosphohydrolase (No1) | 7.2527e-08 prot_W0T9T1 + pmet_r_0535 -> diphosphate + H+ + UMP | cytoplasm | - | GDA1 [KLMA_30281] | -
r_0535No2: Uridine triphosphate pyrophosphohydrolase (No2) | 2.924e-06 prot_W0T6V3 + pmet_r_0535 -> diphosphate + H+ + UMP | cytoplasm | - | HAM1 [KLMA_30042] | -
r_0535No3: Uridine triphosphate pyrophosphohydrolase (No3) | 2.6864e-06 prot_W0TC99 + pmet_r_0535 -> diphosphate + H+ + UMP | cytoplasm | - | YND1 [KLMA_50381] | -
r_0519_REVNo1: ATP:UDP phosphotransferase (reversible) (No1) | ADP + UTP + 2.0886e-05 prot_W0T4F5 -> ATP + UDP | cytoplasm | - | NDK1 [KLMA_10663] | -
r_0573No1: dUTP nucleotidohydrolase (No1) | dUTP + H2O + 2.8935e-05 prot_W0TDH2 -> diphosphate + dUMP + 2 H+ | cytoplasm | - | DUT1 [KLMA_50459] | -
arm_r_0580: dUTP:cytidine 5'-phosphotransferase (arm) | cytidine + dUTP -> pmet_r_0580 | cytoplasm | - | DAS2 [KLMA_50229] or URK1 [KLMA_60464] | -
r_0580No1: dUTP:cytidine 5'-phosphotransferase (No1) | 8.6806e-05 prot_W0TCY7 + pmet_r_0580 -> CMP + dUDP + 2 H+ | cytoplasm | - | DAS2 [KLMA_50229] | -
r_0580No2: dUTP:cytidine 5'-phosphotransferase (No2) | 8.6806e-05 prot_W0TEH1 + pmet_r_0580 -> CMP + dUDP + 2 H+ | cytoplasm | - | URK1 [KLMA_60464] | -
r_0520No1: ATP:UDP phosphotransferase (No1) | ATP [mitochondrion] + UDP [mitochondrion] + 1.0522e-06 prot_W0T4F5 [cytoplasm] -> ADP [mitochondrion] + UTP [mitochondrion] | several | - | NDK1 [KLMA_10663] | -
r_0520_REVNo1: ATP:UDP phosphotransferase (reversible) (No1) | ADP [mitochondrion] + UTP [mitochondrion] + 2.0886e-05 prot_W0T4F5 [cytoplasm] -> ATP [mitochondrion] + UDP [mitochondrion] | several | - | NDK1 [KLMA_10663] | -
r_0522No1: ATP:UMP phosphotransferase (No1) | ATP [mitochondrion] + UMP [mitochondrion] + 1.2801e-06 prot_W0TE67 [cytoplasm] -> ADP [mitochondrion] + UDP [mitochondrion] | several | - | KLMA_40365 | -
arm_r_0525: Cytidine-5'-monophosphate phosphohydrolase (arm) | CMP + H2O -> pmet_r_0525 | cytoplasm | - | ISN1 [KLMA_30643] or SDT1 [KLMA_30679] | -
r_0525No1: Cytidine-5'-monophosphate phosphohydrolase (No1) | 2.9869e-06 prot_W0TA80 + pmet_r_0525 -> cytidine + phosphate | cytoplasm | - | ISN1 [KLMA_30643] | -
arm_r_0526: ATP:cytidine 5'-phosphotransferase (arm) | ATP + cytidine -> pmet_r_0526 | cytoplasm | - | DAS2 [KLMA_50229] or URK1 [KLMA_60464] | -
r_0526No1: ATP:cytidine 5'-phosphotransferase (No1) | pmet_r_0526 + 8.6806e-05 prot_W0TCY7 -> ADP + CMP + H+ | cytoplasm | - | DAS2 [KLMA_50229] | -
r_0526No2: ATP:cytidine 5'-phosphotransferase (No2) | 8.6806e-05 prot_W0TEH1 + pmet_r_0526 -> ADP + CMP + H+ | cytoplasm | - | URK1 [KLMA_60464] | -
arm_r_0529: GTP:cytidine 5'-phosphotransferase (arm) | cytidine + GTP -> pmet_r_0529 | cytoplasm | - | DAS2 [KLMA_50229] or URK1 [KLMA_60464] | -
r_0529No1: GTP:cytidine 5'-phosphotransferase (No1) | 8.6806e-05 prot_W0TCY7 + pmet_r_0529 -> CMP + GDP + 2 H+ | cytoplasm | - | DAS2 [KLMA_50229] | -
r_0529No2: GTP:cytidine 5'-phosphotransferase (No2) | 8.6806e-05 prot_W0TEH1 + pmet_r_0529 -> CMP + GDP + 2 H+ | cytoplasm | - | URK1 [KLMA_60464] | -
arm_r_0536: ITP:cytidine 5'-phosphotransferase (arm) | cytidine + ITP -> pmet_r_0536 | cytoplasm | - | DAS2 [KLMA_50229] or URK1 [KLMA_60464] | -
r_0536No1: ITP:cytidine 5'-phosphotransferase (No1) | 8.6806e-05 prot_W0TCY7 + pmet_r_0536 -> CMP + H+ + IDP | cytoplasm | - | DAS2 [KLMA_50229] | -
r_0536No2: ITP:cytidine 5'-phosphotransferase (No2) | 8.6806e-05 prot_W0TEH1 + pmet_r_0536 -> CMP + H+ + IDP | cytoplasm | - | URK1 [KLMA_60464] | -
arm_r_0547: dATP:cytidine 5'-phosphotransferase (arm) | cytidine + dATP -> pmet_r_0547 | cytoplasm | - | DAS2 [KLMA_50229] or URK1 [KLMA_60464] | -
r_0547No1: dATP:cytidine 5'-phosphotransferase (No1) | 8.6806e-05 prot_W0TCY7 + pmet_r_0547 -> CMP + dADP + H+ | cytoplasm | - | DAS2 [KLMA_50229] | -
r_0547No2: dATP:cytidine 5'-phosphotransferase (No2) | 8.6806e-05 prot_W0TEH1 + pmet_r_0547 -> CMP + dADP + H+ | cytoplasm | - | URK1 [KLMA_60464] | -
r_0556No1: Cytidine aminohydrolase (No1) | cytidine + H+ + H2O + 5.787e-05 prot_W0TGH7 -> ammonium + uridine | cytoplasm | - | CDD1 [KLMA_50565] | -
arm_r_0564: dGTP:cytidine 5'-phosphotransferase (arm) | cytidine + dGTP -> pmet_r_0564 | cytoplasm | - | DAS2 [KLMA_50229] or URK1 [KLMA_60464] | -
r_0564No1: dGTP:cytidine 5'-phosphotransferase (No1) | 8.6806e-05 prot_W0TCY7 + pmet_r_0564 -> CMP + dGDP + 2 H+ | cytoplasm | - | DAS2 [KLMA_50229] | -
r_0564No2: dGTP:cytidine 5'-phosphotransferase (No2) | 8.6806e-05 prot_W0TEH1 + pmet_r_0564 -> CMP + dGDP + 2 H+ | cytoplasm | - | URK1 [KLMA_60464] | -
r_0525No2: Cytidine-5'-monophosphate phosphohydrolase (No2) | 2.9869e-06 prot_W0TCZ9 + pmet_r_0525 -> cytidine + phosphate | cytoplasm | - | SDT1 [KLMA_30679] | -
arm_r_0533: hydrogen-carbonate:L-glutamine amido-ligase (ADP-forming, carbamate-phosphorylating) (arm) | 2 ATP + bicarbonate + H2O + L-glutamine -> pmet_r_0533 | cytoplasm | - | (CPA1 [KLMA_60286] and CPA2 [KLMA_80178]) or URA2 [KLMA_60037] | -
r_0533No1: hydrogen-carbonate:L-glutamine amido-ligase (ADP-forming, carbamate-phosphorylating) (No1) | pmet_r_0533 + 1.0443e-07 prot_W0TD58 + 1.0443e-07 prot_W0TK04 -> 2 ADP + carbamoyl phosphate + 2 H+ + L-glutamate + phosphate | cytoplasm | - | CPA1 [KLMA_60286] and CPA2 [KLMA_80178] | -
arm_r_0546: carbamoyl-phosphate:L-aspartate carbamoyltransferase (arm) | carbamoyl phosphate + L-aspartate -> pmet_r_0546 | cytoplasm | - | CPA1 [KLMA_60286] or CPA2 [KLMA_80178] or URA2 [KLMA_60037] | -
r_0546No1: carbamoyl-phosphate:L-aspartate carbamoyltransferase (No1) | 1.0443e-07 prot_W0TD58 + pmet_r_0546 -> H+ + N-carbamoyl-L-aspartate + phosphate | cytoplasm | - | CPA1 [KLMA_60286] | -
r_0546No2: carbamoyl-phosphate:L-aspartate carbamoyltransferase (No2) | 1.0443e-07 prot_W0TK04 + pmet_r_0546 -> H+ + N-carbamoyl-L-aspartate + phosphate | cytoplasm | - | CPA2 [KLMA_80178] | -
r_0546No3: carbamoyl-phosphate:L-aspartate carbamoyltransferase (No3) | 6.6613e-07 prot_W0TE50 + pmet_r_0546 -> H+ + N-carbamoyl-L-aspartate + phosphate | cytoplasm | - | URA2 [KLMA_60037] | -
r_0533No2: hydrogen-carbonate:L-glutamine amido-ligase (ADP-forming, carbamate-phosphorylating) (No2) | pmet_r_0533 + 1.0443e-07 prot_W0TE50 -> 2 ADP + carbamoyl phosphate + 2 H+ + L-glutamate + phosphate | cytoplasm | - | URA2 [KLMA_60037] | -
arm_r_0534: hydrogen-carbonate:L-glutamine amido-ligase (ADP-forming, carbamate-phosphorylating) (arm) | 2 ATP + bicarbonate + H2O + L-glutamine -> pmet_r_0534 | mitochondrion | - | (CPA1 [KLMA_60286] and CPA2 [KLMA_80178]) or URA2 [KLMA_60037] | -
r_0534No1: hydrogen-carbonate:L-glutamine amido-ligase (ADP-forming, carbamate-phosphorylating) (No1) | 1.0443e-07 prot_W0TD58 [cytoplasm] + 1.0443e-07 prot_W0TK04 [cytoplasm] + pmet_r_0534 [mitochondrion] -> 2 ADP [mitochondrion] + carbamoyl phosphate [mitochondrion] + 2 H+ [mitochondrion] + L-glutamate [mitochondrion] + phosphate [mitochondrion] | several | - | CPA1 [KLMA_60286] and CPA2 [KLMA_80178] | -
r_0534No2: hydrogen-carbonate:L-glutamine amido-ligase (ADP-forming, carbamate-phosphorylating) (No2) | 1.0443e-07 prot_W0TE50 [cytoplasm] + pmet_r_0534 [mitochondrion] -> 2 ADP [mitochondrion] + carbamoyl phosphate [mitochondrion] + 2 H+ [mitochondrion] + L-glutamate [mitochondrion] + phosphate [mitochondrion] | several | - | URA2 [KLMA_60037] | -
r_0544No1: Cytosine aminohydrolase (No1) | cytosine + H+ + H2O + 1.634e-06 prot_W0TGY4 -> ammonium + uracil | cytoplasm | - | FCY1 [KLMA_80334] | -
r_0560No1: NADPH:oxidized-thioredoxin oxidoreductase (No1) | H+ [mitochondrion] + NADPH [mitochondrion] + TRX1 disulphide [mitochondrion] + 3.0864e-07 prot_W0T7A9 [cytoplasm] + 3.0864e-07 prot_W0T8K0 [cytoplasm] -> NADP(+) [mitochondrion] + TRX1 [mitochondrion] | several | - | TRX3 [KLMA_20243] and GLR1 [KLMA_10787] | -
r_0567No1: ATP:dTDP phosphotransferase (No1) | ATP [mitochondrion] + dTDP [mitochondrion] + H+ [mitochondrion] + 2.0886e-05 prot_W0T4F5 [cytoplasm] -> ADP [mitochondrion] + dTTP [mitochondrion] | several | - | NDK1 [KLMA_10663] | -
r_0515No1: (S)-Dihydroorotate:oxygen oxidoreductase (No1) | (S)-dihydroorotate [mitochondrion] + fumarate [mitochondrion] + 3.23e-06 prot_W0T8N2 [cytoplasm] -> orotate [mitochondrion] + succinate [mitochondrion] | several | - | URA9 [KLMA_30480] | -
r_0515_REVNo1: (S)-Dihydroorotate:oxygen oxidoreductase (reversible) (No1) | orotate [mitochondrion] + succinate [mitochondrion] + 0.00012626 prot_W0T8N2 [cytoplasm] -> (S)-dihydroorotate [mitochondrion] + fumarate [mitochondrion] | several | - | URA9 [KLMA_30480] | -

Genes: PYD2, NPP1, TRX2, URA9, GDA1, YND1, NDK1, KLMA_40365, ISN1, SDT1, DAS2, URK1, URA7, CPA1, CPA2, URA2, HAM1, URA3, FUR1, FCY1, URH1, DCD1, URA1, URA5, CDD1, URA4, TRR1, TRX3, GLR1, RNR1, RNR2, CDC8, DUT1, CDC21, PNP1, DEG1